KBase model GCF_001700965.1: Reactions with no subsystem (part 1 of 2)
Organism: Stenotrophomonas nitritireducens
211 reactions and 191 genes.

- ATP + CoA + fa6 → PPi + AMP + fa6coa in the cytosol. FACOAL160(ISO) (EC 6.2.1.3), encoded by BCV67_RS18080 and BCV67_RS01215.
- fa6coa + 1-isohexadecanoyl-sn-glycerol 3-phosphate → CoA + H+ + 1,2-diisohexadecanoyl-sn-glycerol 3-phosphate in the cytosol. isohexadecanoyl-1-acylglycerol-3-phosphate O-acyltransferase (EC 2.3.1.51), encoded by BCV67_RS13375.
- CTP + 1,2-diisohexadecanoyl-sn-glycerol 3-phosphate ⇌ PPi + H+ + CDP-1,2-diisohexadecanoylglycerol in the cytosol. isohexadecanoyl-phosphatidate cytidylyltransferase (EC 2.7.7.41), encoded by BCV67_RS03335 and BCV67_RS13370.
- L-Serine + CDP-1,2-diisohexadecanoylglycerol → CMP + 2 H+ + Diisohexadecanoylphosphatidylserine in the cytosol. isohexadecanoyl-CDPdiacylglycerol-serine O-phosphatidyltransferase (EC 2.7.8.8), encoded by BCV67_RS00900 and BCV67_RS12780.
- 2 H+ + Diisohexadecanoylphosphatidylserine ⇌ CO2 + Diisohexadecanoylphosphatidylethanolamine in the cytosol. isohexadecanoyl-phosphatidylserine decarboxylase (EC 4.1.1.65), encoded by BCV67_RS16750.
- Glycerol-3-phosphate + CDP-1,2-diisohexadecanoylglycerol ⇌ CMP + Diisohexadecanoylphosphatidylglycerophosphate in the cytosol. isohexadecanoyl-CDPdiacylglycerol:sn-glycerol-3-phosphate 3-phosphatidyltransferase (EC 2.7.8.5), encoded by BCV67_RS17035 and BCV67_RS13380.
- ATP + 1,2-Diisohexadecanoyl-sn-glycerol ⇌ ADP + 1,2-diisohexadecanoyl-sn-glycerol 3-phosphate in the cytosol. isohexadecanoyl-Diacylglycerol kinase (EC 2.7.1.107), encoded by BCV67_RS08250 and BCV67_RS13485 and BCV67_RS19335.
- Glycerol-3-phosphate + fa6coa → CoA + 1-isohexadecanoyl-sn-glycerol 3-phosphate in the cytosol. isohexadecanoyl-glycerol-3-phosphate O-acyltransferase (EC 2.3.1.15), encoded by BCV67_RS10090.
- CoA + 2 H+ + 14-methyl-pentadecanoyl-ACP ⇌ fa6coa + ACP in the cytosol. 14-methyl-pentadecanoyl-ACP:[acyl-carrier-protein] transferase (EC 2.3.1.0), encoded by BCV67_RS14985.
- CoA + Myristoyl-ACP ⇌ Myristoyl-CoA + ACP in the cytosol. [Acyl-carrier-protein] acetyltransferase, encoded by BCV67_RS14985.
- Glycerol-3-phosphate + Myristoyl-CoA → CoA + 1-tetradecanoyl-sn-glycerol 3-phosphate in the cytosol. myristoyl-glycerol-3-phosphate O-acyltransferase (EC 2.3.1.15), encoded by BCV67_RS10090.
- H+ + Myristoyl-CoA + 1-tetradecanoyl-sn-glycerol 3-phosphate → CoA + 1,2-ditetradecanoyl-sn-glycerol 3-phosphate in the cytosol. myristoyl-1-acylglycerol-3-phosphate O-acyltransferase (EC 2.3.1.51), encoded by BCV67_RS13375.
- CoA + H+ + Octodecanoyl-ACP ⇌ strcoa + ACP in the cytosol. stearyl-ACP:[acyl-carrier-protein] transferase (EC 2.3.1.3), encoded by BCV67_RS14985.
- H+ + strcoa + 1-octadecanoyl-sn-glycerol 3-phosphate → CoA + 1,2-dioctadecanoyl-sn-glycerol 3-phosphate in the cytosol. stearoyl-1-acylglycerol-3-phosphate O-acyltransferase (EC 2.3.1.51), encoded by BCV67_RS13375.
- CoA + 2 H+ + 13-methyl-tetra-decanoyl-ACP ⇌ fa3coa + ACP in the cytosol. 13-methyl-tetra-decanoyl-ACP:[acyl-carrier-protein] transferase (EC 2.3.1.0), encoded by BCV67_RS14985.
- Glycerol-3-phosphate + fa3coa → CoA + 1-isopentadecanoyl-sn-glycerol 3-phosphate in the cytosol. isopentadecanoyl-glycerol-3-phosphate O-acyltransferase (EC 2.3.1.15), encoded by BCV67_RS10090.
- fa3coa + 1-isopentadecanoyl-sn-glycerol 3-phosphate → CoA + H+ + 1,2-diisopentadecanoyl-sn-glycerol 3-phosphate in the cytosol. isopentadecanoyl-1-acylglycerol-3-phosphate O-acyltransferase (EC 2.3.1.51), encoded by BCV67_RS13375.
- ATP + 1,2-Diisopentadecanoyl-sn-glycerol ⇌ ADP + 1,2-diisopentadecanoyl-sn-glycerol 3-phosphate in the cytosol. isopentadecanoyl-Diacylglycerol kinase (EC 2.7.1.107), encoded by BCV67_RS13485 and BCV67_RS08250 and BCV67_RS19335.
- CTP + 1,2-diisopentadecanoyl-sn-glycerol 3-phosphate ⇌ PPi + H+ + CDP-1,2-diisopentadecanoylglycerol in the cytosol. isopentadecanoyl-phosphatidate cytidylyltransferase (EC 2.7.7.41), encoded by BCV67_RS03335 and BCV67_RS13370.
- Glycerol-3-phosphate + CDP-1,2-diisopentadecanoylglycerol ⇌ CMP + Diisopentadecanoylphosphatidylglycerophosphate in the cytosol. isopentadecanoyl-CDPdiacylglycerol:sn-glycerol-3-phosphate 3-phosphatidyltransferase (EC 2.7.8.5), encoded by BCV67_RS17035 and BCV67_RS13380.
- L-Serine + CDP-1,2-diisopentadecanoylglycerol → CMP + 2 H+ + Diisopentadecanoylphosphatidylserine in the cytosol. isopentadecanoyl-CDPdiacylglycerol-serine O-phosphatidyltransferase (EC 2.7.8.8), encoded by BCV67_RS00900 and BCV67_RS12780.
- 2 H+ + Diisopentadecanoylphosphatidylserine ⇌ CO2 + Diisopentadecanoylphosphatidylethanolamine in the cytosol. isopentadecanoyl-phosphatidylserine decarboxylase (EC 4.1.1.65), encoded by BCV67_RS16750.
- 2-Methylbutyryl-CoA + ACP ⇌ CoA + H+ + 2-methylbutyryl-ACP in the cytosol. 2-methylbutanoyl-CoA:[acyl-carrier-protein] transferase (EC 2.3.1.0), encoded by BCV67_RS14985.
- Malonyl-acyl-carrierprotein- + 2-methylbutyryl-ACP → CO2 + ACP + 4-methyl-3-oxo-hexanoyl-ACP in the cytosol. 4-methyl-3-oxo-hexanoyl-ACP:malonyl-[acyl-carrier-protein] C-acyltransferase (decarboxylating) (EC 2.3.1.0), encoded by BCV67_RS14980 and BCV67_RS15000.
- Isobutyryl-CoA + ACP ⇌ CoA + H+ + isobutyryl-ACP in the cytosol. 2-methylpropionyl-CoA:[acyl-carrier-protein] transferase (EC 2.3.1.0), encoded by BCV67_RS14985.
- Malonyl-acyl-carrierprotein- + isobutyryl-ACP → CO2 + ACP + 4-methyl-3-oxo-pentanoyl-ACP in the cytosol. 2-methylpropionyl-ACP:malonyl-[acyl-carrier-protein] C-acyltransferase (decarboxylating) (EC 2.3.1.0), encoded by BCV67_RS14980 and BCV67_RS15000.
- CoA + 2 H+ + 14-methyl-hexa-decanoyl-ACP ⇌ fa12coa + ACP in the cytosol. 14-methyl-hexa-decanoyl-ACP:[acyl-carrier-protein] transferase (EC 2.3.1.0), encoded by BCV67_RS14985.
- fa12coa + 1-anteisoheptadecanoyl-sn-glycerol 3-phosphate → CoA + H+ + 1,2-dianteisoheptadecanoyl-sn-glycerol 3-phosphate in the cytosol. anteisoheptadecanoyl-1-acylglycerol-3-phosphate O-acyltransferase (EC 2.3.1.51), encoded by BCV67_RS13375.
- ATP + 1,2-Dianteisoheptadecanoyl-sn-glycerol ⇌ ADP + 1,2-dianteisoheptadecanoyl-sn-glycerol 3-phosphate in the cytosol. anteisoheptadecanoyl-Diacylglycerol kinase (EC 2.7.1.107), encoded by BCV67_RS13485 and BCV67_RS08250 and BCV67_RS19335.
- CTP + 1,2-dianteisoheptadecanoyl-sn-glycerol 3-phosphate ⇌ PPi + H+ + CDP-1,2-dianteisoheptadecanoylglycerol in the cytosol. anteisoheptadecanoyl-phosphatidate cytidylyltransferase (EC 2.7.7.41), encoded by BCV67_RS03335 and BCV67_RS13370.
- L-Serine + CDP-1,2-dianteisoheptadecanoylglycerol → CMP + 2 H+ + Dianteisoheptadecanoylphosphatidylserine in the cytosol. anteisoheptadecanoyl-CDPdiacylglycerol-serine O-phosphatidyltransferase (EC 2.7.8.8), encoded by BCV67_RS00900 and BCV67_RS12780.
- 2 H+ + Dianteisoheptadecanoylphosphatidylserine ⇌ CO2 + Dianteisoheptadecanoylphosphatidylethanolamine in the cytosol. anteisoheptadecanoyl-phosphatidylserine decarboxylase (EC 4.1.1.65), encoded by BCV67_RS16750.
- 35.5403 H2O + 40.1102 ATP + 0.00309647 NAD + 0.00309647 NADP + 0.00309647 CoA + 0.00309647 FAD + 0.00309647 Pyridoxal phosphate + 0.00309647 S-Adenosyl-L-methionine + 0.219088 L-Glutamate + 0.00309647 Heme + 0.00309647 Mn2+ + 0.50987 Glycine + 0.00309647 Zn2+ + 0.427934 L-Alanine + 0.135407 GTP + 0.285438 L-Lysine + 0.200831 L-Aspartate + 0.00309647 GSH + 0.00309647 Sulfate + 0.246697 L-Arginine + 0.0841036 CTP + 0.219088 L-Glutamine + 0.179456 L-Serine + 0.00309647 TPP + 0.00309647 Cu2+ + 0.127801 L-Methionine + 0.0908319 UTP + 0.00309647 Ca2+ + 0.0472019 L-Tryptophan + 0.154519 L-Phenylalanine + 0.120677 L-Tyrosine + 0.0761465 L-Cysteine + 0.00309647 Tetrahydrofolate + 0.00309647 Cl- + 0.375389 L-Leucine + 0.0115973 dATP + 0.00309647 Putrescine + 0.0792636 L-Histidine + 0.184355 L-Proline + 0.200831 L-Asparagine + 0.00309647 Co2+ + 0.352233 L-Valine + 0.211073 L-Threonine + 0.00309647 Calomide + 0.00309647 10-Formyltetrahydrofolate + 0.00309647 K+ + 0.00309647 Riboflavin + 0.0204395 dGTP + 0.00309647 Mg + 0.00309647 Spermidine + 0.241799 L-Isoleucine + 0.00309647 5-Methyltetrahydrofolate + 0.0204395 dCTP + 0.0115973 TTP + 0.00309647 Siroheme + 0.0250106 Bactoprenyl diphosphate + 0.00309647 Fe2+ + 0.00309647 fe3 + 0.00309647 ACP + 0.00309647 2-Demethylmenaquinone 8 + 0.0250106 core oligosaccharide lipid A + 0.00309647 Menaquinone 8 + 0.010648 phosphatidylethanolamine dioctadecanoyl + 0.010648 Phosphatidylglycerol dioctadecanoyl + 0.00309647 Ubiquinone-8 + 0.0250106 Peptidoglycan polymer (n subunits) + 0.010648 Diisoheptadecanoylphosphatidylethanolamine + 0.010648 Dianteisoheptadecanoylphosphatidylethanolamine + 0.010648 Diisoheptadecanoylphosphatidylglycerol + 0.010648 Dianteisoheptadecanoylphosphatidylglycerol + 0.010648 Stearoylcardiolipin (B. subtilis) + 0.010648 Isoheptadecanoylcardiolipin (B. subtilis) + 0.010648 Anteisoheptadecanoylcardiolipin (B. subtilis) + Protein biosynthesis + DNA replication + RNA transcription → 40 ADP + 39.9969 Phosphate + 0.484592 PPi + 40 H+ + 0.00309647 Dimethylbenzimidazole + 0.00309647 Cobinamide + Biomass + 0.00309647 apo-ACP + 0.0250106 Peptidoglycan polymer (n-1 subunits) in the cytosol. GramNegativeBiomass auto biomass, no gene assigned.
- Prenol-45n teichoic acid-glucose substituted + Peptidoglycan polymer (n-1 subunits) ⇌ H+ + Undecaprenylphosphate + glycerol teichoic acid (n=45), linked, glucose substituted in the cytosol. Teichoic acid (glucose substituted) export (EC 3.6.3.40), encoded by BCV67_RS12620.
- Prenol-45n teichoic acid + Peptidoglycan polymer (n-1 subunits) ⇌ H+ + Undecaprenylphosphate + glycerol teichoic acid (n=45), linked, unsubstituted in the cytosol. Teichoic acid (unsubstituted) export (EC 3.6.3.40), encoded by BCV67_RS12620.
- Prenol-45n teichoic acid-alanine substituted + Peptidoglycan polymer (n-1 subunits) ⇌ H+ + Undecaprenylphosphate + glycerol teichoic acid (n=45), linked, D-ala substituted in the cytosol. Teichoic acid (D-alanine substituted) export (EC 3.6.3.40), encoded by BCV67_RS12620.
- Undecaprenyl-diphospho-N-acetylmuramoyl--N-acetylglucosamine-L-ala-D-glu-meso-2-6-diaminopimeloyl-D-ala-D-ala + Peptidoglycan polymer (n-1 subunits) ⇌ Bactoprenyl diphosphate + Peptidoglycan polymer (n subunits) in the cytosol. Peptidoglycan subunit synthesis, encoded by BCV67_RS04535 and BCV67_RS05240.
- Glycerol-3-phosphate + CDP-1,2-dianteisoheptadecanoylglycerol ⇌ CMP + Dianteisoheptadecanoylphosphatidylglycerophosphate in the cytosol. anteisoheptadecanoyl-CDPdiacylglycerol:sn-glycerol-3-phosphate 3-phosphatidyltransferase (EC 2.7.8.5), encoded by BCV67_RS17035 and BCV67_RS13380.
- H2O + Dianteisoheptadecanoylphosphatidylglycerophosphate → Phosphate + H+ + Dianteisoheptadecanoylphosphatidylglycerol in the cytosol. anteisoheptadecanoyl-Phosphatidylglycerophosphate phosphohydrolase (EC 3.1.3.27), no gene assigned.
- 2 Dianteisoheptadecanoylphosphatidylglycerol ⇌ Glycerol + Anteisoheptadecanoylcardiolipin (B. subtilis) in the cytosol. anteisoheptadecanoyl-cardiolipin synthase, encoded by BCV67_RS16185 and BCV67_RS09725 and BCV67_RS00200 and BCV67_RS03685 and BCV67_RS00420.
- 2 Phosphatidylglycerol dioctadecanoyl ⇌ Glycerol + Stearoylcardiolipin (B. subtilis) in the cytosol. stearoyl-cardiolipin synthase, encoded by BCV67_RS09725 and BCV67_RS16185 and BCV67_RS00200 and BCV67_RS00420 and BCV67_RS03685.
- 2 Diisoheptadecanoylphosphatidylglycerol ⇌ Glycerol + Isoheptadecanoylcardiolipin (B. subtilis) in the cytosol. isoheptadecanoyl-cardiolipin synthase, encoded by BCV67_RS09725 and BCV67_RS16185 and BCV67_RS00200 and BCV67_RS00420 and BCV67_RS03685.
- 2 Phosphatidylglycerol ditetradecanoyl ⇌ Glycerol + Myristoylcardiolipin (B. subtilis) in the cytosol. myristoyl-cardiolipin synthase, encoded by BCV67_RS09725 and BCV67_RS16185 and BCV67_RS00200 and BCV67_RS03685 and BCV67_RS00420.
- 2 Diisohexadecanoylphosphatidylglycerol ⇌ Glycerol + Isohexadecanoylcardiolipin (B. subtilis) in the cytosol. isohexadecanoyl-cardiolipin synthase, encoded by BCV67_RS09725 and BCV67_RS16185 and BCV67_RS00200 and BCV67_RS00420 and BCV67_RS03685.
- 2 Diisopentadecanoylphosphatidylglycerol ⇌ Glycerol + Isopentadecanoylcardiolipin (B. subtilis) in the cytosol. isopentadecanoyl-cardiolipin synthase, encoded by BCV67_RS16185 and BCV67_RS09725 and BCV67_RS00200 and BCV67_RS00420 and BCV67_RS03685.
- 2 Phosphatidylglycerol dihexadecanoyl ⇌ Glycerol + Palmitoylcardiolipin (B. subtilis) in the cytosol. palmitoyl-cardiolipin synthase, encoded by BCV67_RS09725 and BCV67_RS16185 and BCV67_RS00200 and BCV67_RS00420 and BCV67_RS03685.
- 2 Diisotetradecanoylphosphatidylglycerol ⇌ Glycerol + Isotetradecanoylcardiolipin (B. subtilis) in the cytosol. isotetradecanoyl-cardiolipin synthase, encoded by BCV67_RS16185 and BCV67_RS09725 and BCV67_RS00200 and BCV67_RS00420 and BCV67_RS03685.
- 2 Dianteisopentadecanoylphosphatidylglycerol ⇌ Glycerol + Anteisopentadecanoylcardiolipin (B. subtilis) in the cytosol. anteisopentadecanoyl-cardiolipin synthase, encoded by BCV67_RS09725 and BCV67_RS16185 and BCV67_RS00200 and BCV67_RS00420 and BCV67_RS03685.
- Glycerol-3-phosphate + fa12coa → CoA + 1-anteisoheptadecanoyl-sn-glycerol 3-phosphate in the cytosol. anteisoheptadecanoyl-glycerol-3-phosphate O-acyltransferase (EC 2.3.1.15), encoded by BCV67_RS10090.
- CoA + 2 H+ + 12-methyl-tetra-decanoyl-ACP ⇌ fa4coa + ACP in the cytosol. 12-methyl-tetra-decanoyl-ACP:[acyl-carrier-protein] transferase (EC 2.3.1.0), encoded by BCV67_RS14985.
- Glycerol-3-phosphate + fa4coa → CoA + 1-anteisopentadecanoyl-sn-glycerol 3-phosphate in the cytosol. anteisopentadecanoyl-glycerol-3-phosphate O-acyltransferase (EC 2.3.1.15), encoded by BCV67_RS10090.
- fa4coa + 1-anteisopentadecanoyl-sn-glycerol 3-phosphate → CoA + H+ + 1,2-dianteisopentadecanoyl-sn-glycerol 3-phosphate in the cytosol. anteisopentadecanoyl-1-acylglycerol-3-phosphate O-acyltransferase (EC 2.3.1.51), encoded by BCV67_RS13375.
- CTP + 1,2-dianteisopentadecanoyl-sn-glycerol 3-phosphate ⇌ PPi + H+ + CDP-1,2-dianteisopentadecanoylglycerol in the cytosol. anteisopentadecanoyl-phosphatidate cytidylyltransferase (EC 2.7.7.41), encoded by BCV67_RS03335 and BCV67_RS13370.
- L-Serine + CDP-1,2-dianteisopentadecanoylglycerol → CMP + 2 H+ + Dianteisopentadecanoylphosphatidylserine in the cytosol. anteisopentadecanoyl-CDPdiacylglycerol-serine O-phosphatidyltransferase (EC 2.7.8.8), encoded by BCV67_RS00900 and BCV67_RS12780.
- 2 H+ + Dianteisopentadecanoylphosphatidylserine ⇌ CO2 + Dianteisopentadecanoylphosphatidylethanolamine in the cytosol. anteisopentadecanoyl-phosphatidylserine decarboxylase (EC 4.1.1.65), encoded by BCV67_RS16750.
- Glycerol-3-phosphate + CDP-1,2-dianteisopentadecanoylglycerol ⇌ CMP + Dianteisopentadecanoylphosphatidylglycerophosphate in the cytosol. anteisopentadecanoyl-CDPdiacylglycerol:sn-glycerol-3-phosphate 3-phosphatidyltransferase (EC 2.7.8.5), encoded by BCV67_RS17035 and BCV67_RS13380.
- ATP + 1,2-Dianteisopentadecanoyl-sn-glycerol ⇌ ADP + 1,2-dianteisopentadecanoyl-sn-glycerol 3-phosphate in the cytosol. anteisopentadecanoyl-Diacylglycerol kinase (EC 2.7.1.107), encoded by BCV67_RS13485 and BCV67_RS08250 and BCV67_RS19335.
- CoA + 2 H+ + 12-methyl-tridecanoyl-ACP ⇌ fa1coa + ACP in the cytosol. 12-methyl-tridecanoyl-ACP:[acyl-carrier-protein] transferase (EC 2.3.1.0), encoded by BCV67_RS14985.
- fa1coa + 1-isotetradecanoyl-sn-glycerol 3-phosphate → CoA + H+ + 1,2-diisotetradecanoyl-sn-glycerol 3-phosphate in the cytosol. isotetradecanoyl-1-acylglycerol-3-phosphate O-acyltransferase (EC 2.3.1.51), encoded by BCV67_RS13375.
- CTP + 1,2-diisotetradecanoyl-sn-glycerol 3-phosphate ⇌ PPi + H+ + CDP-1,2-diisotetradecanoylglycerol in the cytosol. isotetradecanoyl-phosphatidate cytidylyltransferase (EC 2.7.7.41), encoded by BCV67_RS03335 and BCV67_RS13370.
- L-Serine + CDP-1,2-diisotetradecanoylglycerol → CMP + 2 H+ + Diisotetradecanoylphosphatidylserine in the cytosol. isotetradecanoyl-CDPdiacylglycerol-serine O-phosphatidyltransferase (EC 2.7.8.8), encoded by BCV67_RS00900 and BCV67_RS12780.
- 2 H+ + Diisotetradecanoylphosphatidylserine ⇌ CO2 + Diisotetradecanoylphosphatidylethanolamine in the cytosol. isotetradecanoyl-phosphatidylserine decarboxylase (EC 4.1.1.65), encoded by BCV67_RS16750.
- Glycerol-3-phosphate + CDP-1,2-diisotetradecanoylglycerol ⇌ CMP + Diisotetradecanoylphosphatidylglycerophosphate in the cytosol. isotetradecanoyl-CDPdiacylglycerol:sn-glycerol-3-phosphate 3-phosphatidyltransferase (EC 2.7.8.5), encoded by BCV67_RS17035 and BCV67_RS13380.
- ATP + 1,2-Diisotetradecanoyl-sn-glycerol ⇌ ADP + 1,2-diisotetradecanoyl-sn-glycerol 3-phosphate in the cytosol. isotetradecanoyl-Diacylglycerol kinase (EC 2.7.1.107), encoded by BCV67_RS08250 and BCV67_RS13485 and BCV67_RS19335.
- Glycerol-3-phosphate + fa1coa → CoA + 1-isotetradecanoyl-sn-glycerol 3-phosphate in the cytosol. isotetradecanoyl-glycerol-3-phosphate O-acyltransferase (EC 2.3.1.15), encoded by BCV67_RS10090.
- CoA + 2 H+ + 15-methyl-hexa-decanoyl-ACP ⇌ fa11coa + ACP in the cytosol. 15-methyl-hexa-decanoyl-ACP:[acyl-carrier-protein] transferase (EC 2.3.1.0), encoded by BCV67_RS14985.
- Glycerol-3-phosphate + fa11coa → CoA + 1-isoheptadecanoyl-sn-glycerol 3-phosphate in the cytosol. isoheptadecanoyl-glycerol-3-phosphate O-acyltransferase (EC 2.3.1.15), encoded by BCV67_RS10090.
- fa11coa + 1-isoheptadecanoyl-sn-glycerol 3-phosphate → CoA + H+ + 1,2-diisoheptadecanoyl-sn-glycerol 3-phosphate in the cytosol. isoheptadecanoyl-1-acylglycerol-3-phosphate O-acyltransferase (EC 2.3.1.51), encoded by BCV67_RS13375.
- ATP + 1,2-Diisoheptadecanoyl-sn-glycerol ⇌ ADP + 1,2-diisoheptadecanoyl-sn-glycerol 3-phosphate in the cytosol. isoheptadecanoyl-Diacylglycerol kinase (EC 2.7.1.107), encoded by BCV67_RS08250 and BCV67_RS13485 and BCV67_RS19335.
- CTP + 1,2-diisoheptadecanoyl-sn-glycerol 3-phosphate ⇌ PPi + H+ + CDP-1,2-diisoheptadecanoylglycerol in the cytosol. isoheptadecanoyl-phosphatidate cytidylyltransferase (EC 2.7.7.41), encoded by BCV67_RS03335 and BCV67_RS13370.
- L-Serine + CDP-1,2-diisoheptadecanoylglycerol → CMP + 2 H+ + Diisoheptadecanoylphosphatidylserine in the cytosol. isoheptadecanoyl-CDPdiacylglycerol-serine O-phosphatidyltransferase (EC 2.7.8.8), encoded by BCV67_RS00900 and BCV67_RS12780.
- 2 H+ + Diisoheptadecanoylphosphatidylserine ⇌ CO2 + Diisoheptadecanoylphosphatidylethanolamine in the cytosol. isoheptadecanoyl-phosphatidylserine decarboxylase (EC 4.1.1.65), encoded by BCV67_RS16750.
- Glycerol-3-phosphate + CDP-1,2-diisoheptadecanoylglycerol ⇌ CMP + Diisoheptadecanoylphosphatidylglycerophosphate in the cytosol. isoheptadecanoyl-CDPdiacylglycerol:sn-glycerol-3-phosphate 3-phosphatidyltransferase (EC 2.7.8.5), encoded by BCV67_RS17035 and BCV67_RS13380.
- H2O + Diisoheptadecanoylphosphatidylglycerophosphate → Phosphate + H+ + Diisoheptadecanoylphosphatidylglycerol in the cytosol. isoheptadecanoyl-Phosphatidylglycerophosphate phosphohydrolase (EC 3.1.3.27), no gene assigned.
- Isovaleryl-CoA + ACP ⇌ CoA + H+ + isovaleryl-ACP in the cytosol. 3-methylbutanoyl-CoA:[acyl-carrier-protein] transferase (EC 2.3.1.0), encoded by BCV67_RS14985.
- Malonyl-acyl-carrierprotein- + isovaleryl-ACP → CO2 + ACP + 5-methyl-3-oxo-hexanoyl-ACP in the cytosol. 3-methylbutanoyl-ACP:malonyl-[acyl-carrier-protein] C-acyltransferase (decarboxylating) (EC 2.3.1.0), encoded by BCV67_RS14980 and BCV67_RS15000.
- NADPH + H+ + 5-methyl-3-oxo-hexanoyl-ACP ⇌ NADP + 5-methyl-3-hydroxy-hexanoyl-ACP in the cytosol. 5-methyl-3-oxo-hexanoyl-ACP:NADP+ oxidoreductase (EC 1.1.1.0), encoded by BCV67_RS08730 and BCV67_RS00390 and BCV67_RS14990 and BCV67_RS08775 and BCV67_RS13335.
- 5-methyl-3-hydroxy-hexanoyl-ACP → H2O + 5-methyl-trans-hex-2-enoyl-ACP in the cytosol. 5-methyl-3-hydroxy-hexanoyl-ACP hydro-lyase (EC 4.2.1.0), no gene assigned.
- NADPH + H+ + 5-methyl-trans-hex-2-enoyl-ACP → NADP + 5-methyl-hexanoyl-ACP in the cytosol. 5-methyl-trans-hex-2-enoyl-ACP:NADP+ oxidoreductase (A-specific) (EC 1.3.1.0), no gene assigned.
- Malonyl-acyl-carrierprotein- + 5-methyl-hexanoyl-ACP → CO2 + ACP + 7-methyl-3-oxo-octanoyl-ACP in the cytosol. 5-methyl-hexanoyl-ACP:malonyl-[acyl-carrier-protein] C-acyltransferase (decarboxylating) (EC 2.3.1.0), encoded by BCV67_RS14980 and BCV67_RS15000.
- NADPH + H+ + 7-methyl-3-oxo-octanoyl-ACP ⇌ NADP + 7-methyl-3-hydroxy-octanoyl-ACP in the cytosol. 7-methyl-3-oxo-octanoyl-ACP:NADP+ oxidoreductase (EC 1.1.1.0), encoded by BCV67_RS08730 and BCV67_RS00390 and BCV67_RS14990 and BCV67_RS08775 and BCV67_RS13335.
- 7-methyl-3-hydroxy-octanoyl-ACP → H2O + 7-methyl-trans-oct-2-enoyl-ACP in the cytosol. 7-methyl-3-hydroxy-octanoyl-ACP hydro-lyase (EC 4.2.1.0), no gene assigned.
- NADH + H+ + 7-methyl-trans-oct-2-enoyl-ACP → NAD + 7-methyl-octanoyl-ACP in the cytosol. 7-methyl-trans-oct-2-enoyl-ACP:NAD+ oxidoreductase (A-specific) (EC 1.3.1.0), no gene assigned.
- Malonyl-acyl-carrierprotein- + 7-methyl-octanoyl-ACP → CO2 + ACP + 9-methyl-3-oxo-decanoyl-ACP in the cytosol. 7-methyl-octanoyl-ACP:malonyl-[acyl-carrier-protein] C-acyltransferase (decarboxylating) (EC 2.3.1.0), encoded by BCV67_RS14980 and BCV67_RS15000.
- NADPH + H+ + 9-methyl-3-oxo-decanoyl-ACP ⇌ NADP + 9-methyl-3-hydroxy-decanoyl-ACP in the cytosol. 9-methyl-3-oxo-decanoyl-ACP:NADP+ oxidoreductase (EC 1.1.1.0), encoded by BCV67_RS08730 and BCV67_RS00390 and BCV67_RS14990 and BCV67_RS08775 and BCV67_RS13335.
- 9-methyl-3-hydroxy-decanoyl-ACP → H2O + 9-methyl-trans-dec-2-enoyl-ACP in the cytosol. 9-methyl-3-hydroxy-decanoyl-ACP hydro-lyase (EC 4.2.1.0), no gene assigned.
- NADH + H+ + 9-methyl-trans-dec-2-enoyl-ACP → NAD + 9-methyl-decanoyl-ACP in the cytosol. 9-methyl-trans-dec-2-enoyl-ACP:NAD+ oxidoreductase (A-specific) (EC 1.3.1.0), no gene assigned.
- Malonyl-acyl-carrierprotein- + 9-methyl-decanoyl-ACP → CO2 + ACP + 11-methyl-3-oxo-dodecanoyl-ACP in the cytosol. 9-methyl-decanoyl-ACP:malonyl-[acyl-carrier-protein] C-acyltransferase (decarboxylating) (EC 2.3.1.0), encoded by BCV67_RS14980 and BCV67_RS15000.
- NADPH + H+ + 11-methyl-3-oxo-dodecanoyl-ACP ⇌ NADP + 11-methyl-3-hydroxy-dodecanoyl-ACP in the cytosol. 11-methyl-3-oxo-dodecanoyl-ACP:NADP+ oxidoreductase (EC 1.1.1.0), encoded by BCV67_RS08730 and BCV67_RS00390 and BCV67_RS14990 and BCV67_RS08775 and BCV67_RS13335.
- 11-methyl-3-hydroxy-dodecanoyl-ACP → H2O + 11-methyl-trans-dodec-2-enoyl-ACP in the cytosol. 11-methyl-3-hydroxy-dodecanoyl-ACP hydro-lyase (EC 4.2.1.0), no gene assigned.
- NADH + H+ + 11-methyl-trans-dodec-2-enoyl-ACP → NAD + 11-methyl-dodecanoyl-ACP in the cytosol. 11-methyl-trans-dodec-2-enoyl-ACP:NAD+ oxidoreductase (A-specific) (EC 1.3.1.0), no gene assigned.
- Malonyl-acyl-carrierprotein- + 11-methyl-dodecanoyl-ACP → CO2 + ACP + 13-methyl-3-oxo-tetra-decanoyl-ACP in the cytosol. 11-methyl-dodecanoyl-ACP:malonyl-[acyl-carrier-protein] C-acyltransferase (decarboxylating) (EC 2.3.1.0), encoded by BCV67_RS14980 and BCV67_RS15000.
- NADPH + H+ + 13-methyl-3-oxo-tetra-decanoyl-ACP ⇌ NADP + 13-methyl-3-hydroxy-tetra-decanoyl-ACP in the cytosol. 13-methyl-3-oxo-tetra-decanoyl-ACP:NADP+ oxidoreductase (EC 1.1.1.0), encoded by BCV67_RS08730 and BCV67_RS00390 and BCV67_RS14990 and BCV67_RS08775 and BCV67_RS13335.
- 13-methyl-3-hydroxy-tetra-decanoyl-ACP → H2O + 13-methyl-trans-tetra-dec-2-enoyl-ACP in the cytosol. 13-methyl-3-hydroxy-tetra-decanoyl-ACP hydro-lyase (EC 4.2.1.0), no gene assigned.
- NADH + H+ + 13-methyl-trans-tetra-dec-2-enoyl-ACP → NAD + 13-methyl-tetra-decanoyl-ACP in the cytosol. 13-methyl-trans-tetra-dec-2-enoyl-ACP:NAD+ oxidoreductase (A-specific) (EC 1.3.1.0), no gene assigned.
- Malonyl-acyl-carrierprotein- + 13-methyl-tetra-decanoyl-ACP → CO2 + ACP + 15-methyl-3-oxo-hexa-decanoyl-ACP in the cytosol. 13-methyl-tetra-decanoyl-ACP:malonyl-[acyl-carrier-protein] C-acyltransferase (decarboxylating) (EC 2.3.1.0), encoded by BCV67_RS14980 and BCV67_RS15000.
- NADPH + H+ + 15-methyl-3-oxo-hexa-decanoyl-ACP ⇌ NADP + 15-methyl-3-hydroxy-hexa-decanoyl-ACP in the cytosol. 15-methyl-3-oxo-hexa-decanoyl-ACP:NADP+ oxidoreductase (EC 1.1.1.0), encoded by BCV67_RS08730 and BCV67_RS00390 and BCV67_RS14990 and BCV67_RS08775 and BCV67_RS13335.
- 15-methyl-3-hydroxy-hexa-decanoyl-ACP → H2O + 15-methyl-trans-hexa-dec-2-enoyl-ACP in the cytosol. 15-methyl-3-hydroxy-hexa-decanoyl-ACP hydro-lyase (EC 4.2.1.0), no gene assigned.
- NADPH + H+ + 15-methyl-trans-hexa-dec-2-enoyl-ACP → NADP + 15-methyl-hexa-decanoyl-ACP in the cytosol. 15-methyl-trans-hexa-dec-2-enoyl-ACP:NADP+ oxidoreductase (A-specific) (EC 1.3.1.0), no gene assigned.
- NADPH + H+ + 4-methyl-3-oxo-pentanoyl-ACP ⇌ NADP + 4-methyl-3-hydroxy-pentanoyl-ACP in the cytosol. 4-methyl-3-oxo-pentanoyl-ACP:NADP+ oxidoreductase (EC 1.1.1.0), encoded by BCV67_RS08730 and BCV67_RS00390 and BCV67_RS14990 and BCV67_RS08775 and BCV67_RS13335.
- NADPH + H+ + 4-methyl-3-oxo-hexanoyl-ACP ⇌ NADP + 4-methyl-3-hydroxy-hexanoyl-ACP in the cytosol. 4-methyl-3-oxo-hexanoyl-ACP:NADP+ oxidoreductase (EC 1.1.1.0), encoded by BCV67_RS08730 and BCV67_RS00390 and BCV67_RS14990 and BCV67_RS08775 and BCV67_RS13335.